Transport, Inner Membrane in an organism or community that the file does not name (part 1 of 2)
Subsystem of SRR9274705.asm1 (Gibbons-Lab/2021_microbiome_course_data), a genome-scale metabolic model of an organism or community that the file does not name. It holds 202 reactions and 69 genes.
The model file names no subsystems; reactions are grouped by the subsystem or pathway that their identifiers have in BiGG, VMH, KEGG or MetaCyc, so a group may be only a fragment of its pathway.

reaction | equation | compartment | EC | gene rule | PMID
1,2 diacylglycerol transport via flipping (periplasm to cytoplasm, n-C12:0) | 1,2-Diacyl-sn-glycerol (didodecanoyl, n-C12:0) [periplasm] -> 1,2-Diacyl-sn-glycerol (didodecanoyl, n-C12:0) [cytosol] | several | - | - | -
1,2 diacylglycerol transport via flipping (periplasm to cytoplasm, n-C14:0) | 1,2-Diacyl-sn-glycerol (ditetradecanoyl, n-C14:0) [periplasm] -> 1,2-Diacyl-sn-glycerol (ditetradecanoyl, n-C14:0) [cytosol] | several | - | - | -
1,2 diacylglycerol transport via flipping (periplasm to cytoplasm, n-C14:1) | 1,2-Diacyl-sn-glycerol (ditetradec-7-enoyl, n-C14:1) [periplasm] -> 1,2-Diacyl-sn-glycerol (ditetradec-7-enoyl, n-C14:1) [cytosol] | several | - | - | -
1,2 diacylglycerol transport via flipping (periplasm to cytoplasm, n-C16:0) | 1,2-Diacyl-sn-glycerol (dihexadecanoyl, n-C16:0) [periplasm] -> 1,2-Diacyl-sn-glycerol (dihexadecanoyl, n-C16:0) [cytosol] | several | - | - | -
1,2 diacylglycerol transport via flipping (periplasm to cytoplasm, n-C16:1) | 1,2-Diacyl-sn-glycerol (dihexadec-9-enoyl, n-C16:1) [periplasm] -> 1,2-Diacyl-sn-glycerol (dihexadec-9-enoyl, n-C16:1) [cytosol] | several | - | - | -
1,2 diacylglycerol transport via flipping (periplasm to cytoplasm, n-C18:0) | 1,2-Diacyl-sn-glycerol (dioctadecanoyl, n-C18:0) [periplasm] -> 1,2-Diacyl-sn-glycerol (dioctadecanoyl, n-C18:0) [cytosol] | several | - | - | -
1,2 diacylglycerol transport via flipping (periplasm to cytoplasm, n-C18:1) | 1,2-Diacyl-sn-glycerol (dioctadec-11-enoyl, n-C18:1) [periplasm] -> 1,2-Diacyl-sn-glycerol (dioctadec-11-enoyl, n-C18:1) [cytosol] | several | - | - | -
(R)-Propane-1,2-diol facilitated transport (periplasm) | (R)-Propane-1,2-diol [periplasm] <-> (R)-Propane-1,2-diol [cytosol] | several | - | k141_168_1 | -
(S)-Propane-1,2-diol facilitated transport (periplasm) | (S)-Propane-1,2-diol [periplasm] <-> (S)-Propane-1,2-diol [cytosol] | several | - | k141_168_1 | -
2 5 diketo D gluconate transport via proton symport  reversible  periplasm | 2,5-diketo-D-gluconate [periplasm] + H+ [periplasm] -> 2,5-diketo-D-gluconate [cytosol] + H+ [cytosol] | several | - | - | -
2-Acyl-sn-glycero-3-phosphoethanolamine (n-C12:0) transporter via facilitated diffusion (periplasm) | 2-Acyl-sn-glycero-3-phosphoethanolamine (n-C12:0) [periplasm] -> 2-Acyl-sn-glycero-3-phosphoethanolamine (n-C12:0) [cytosol] | several | - | - | -
2-Acyl-sn-glycero-3-phosphoethanolamine (n-C14:0) transporter via facilitated diffusion (periplasm) | 2-Acyl-sn-glycero-3-phosphoethanolamine (n-C14:0) [periplasm] -> 2-Acyl-sn-glycero-3-phosphoethanolamine (n-C14:0) [cytosol] | several | - | - | -
2-Acyl-sn-glycero-3-phosphoethanolamine (n-C14:1) transporter via facilitated diffusion (periplasm) | 2-Acyl-sn-glycero-3-phosphoethanolamine (n-C14:1) [periplasm] -> 2-Acyl-sn-glycero-3-phosphoethanolamine (n-C14:1) [cytosol] | several | - | - | -
2-Acyl-sn-glycero-3-phosphoethanolamine (n-C16:0) transporter via facilitated diffusion (periplasm) | 2-Acyl-sn-glycero-3-phosphoethanolamine (n-C16:0) [periplasm] -> 2-Acyl-sn-glycero-3-phosphoethanolamine (n-C16:0) [cytosol] | several | - | - | -
2-Acyl-sn-glycero-3-phosphoethanolamine (n-C16:1) transporter via facilitated diffusion (periplasm) | 2-Acyl-sn-glycero-3-phosphoethanolamine (n-C16:1) [periplasm] -> 2-Acyl-sn-glycero-3-phosphoethanolamine (n-C16:1) [cytosol] | several | - | - | -
2-Acyl-sn-glycero-3-phosphoethanolamine (n-C18:0) transporter via facilitated diffusion (periplasm) | 2-Acyl-sn-glycero-3-phosphoethanolamine (n-C18:0) [periplasm] -> 2-Acyl-sn-glycero-3-phosphoethanolamine (n-C18:0) [cytosol] | several | - | - | -
2-Acyl-sn-glycero-3-phosphoethanolamine (n-C18:1) transporter via facilitated diffusion (periplasm) | 2-Acyl-sn-glycero-3-phosphoethanolamine (n-C18:1) [periplasm] -> 2-Acyl-sn-glycero-3-phosphoethanolamine (n-C18:1) [cytosol] | several | - | - | -
2-Acyl-sn-glycero-3-phosphoglycerol (n-C12:0) transporter via facilitated diffusion (periplasm) | 2-Acyl-sn-glycero-3-phosphoglycerol (n-C12:0) [periplasm] -> 2-Acyl-sn-glycero-3-phosphoglycerol (n-C12:0) [cytosol] | several | - | - | -
2-Acyl-sn-glycero-3-phosphoglycerol (n-C14:1) transporter via facilitated diffusion (periplasm) | 2-Acyl-sn-glycero-3-phosphoglycerol (n-C14:1) [periplasm] -> 2-Acyl-sn-glycero-3-phosphoglycerol (n-C14:1) [cytosol] | several | - | - | -
2-Acyl-sn-glycero-3-phosphoglycerol (n-C16:1) transporter via facilitated diffusion (periplasm) | 2-Acyl-sn-glycero-3-phosphoglycerol (n-C16:1) [periplasm] -> 2-Acyl-sn-glycero-3-phosphoglycerol (n-C16:1) [cytosol] | several | - | - | -
2-Acyl-sn-glycero-3-phosphoglycerol (n-C18:1) transporter via facilitated diffusion (periplasm) | 2-Acyl-sn-glycero-3-phosphoglycerol (n-C18:1) [periplasm] -> 2-Acyl-sn-glycero-3-phosphoglycerol (n-C18:1) [cytosol] | several | - | - | -
2 ketogluconate transporter | 2-Dehydro-D-gluconate [periplasm] + H+ [periplasm] -> 2-Dehydro-D-gluconate [cytosol] + H+ [cytosol] | several | - | - | -
4 Oxopentanoate transport via Na symport | 4 Oxopentanoate [periplasm] + Sodium [periplasm] -> 4 Oxopentanoate [cytosol] + Sodium [cytosol] | several | - | - | -
N-Acetyl-D-glucosamine transport via PEP:Pyr PTS  (periplasm) | N-Acetyl-D-glucosamine [periplasm] + Phosphoenolpyruvate [cytosol] -> N-Acetyl-D-glucosamine 6-phosphate [cytosol] + Pyruvate [cytosol] | several | - | k141_158_42 | -
Adenosine transport in via proton symport (periplasm) | Adenosine [periplasm] + H+ [periplasm] -> Adenosine [cytosol] + H+ [cytosol] | several | - | k141_107_211 | -
L-alanine transport via ABC system (periplasm) | L-Alanine [periplasm] + ATP [cytosol] + H2O [cytosol] -> ADP [cytosol] + L-Alanine [cytosol] + H+ [cytosol] + Phosphate [cytosol] | several | - | k141_21_8 or (k141_107_215 and k141_21_8) | -
L-alanine transport in via proton symport (periplasm) | L-Alanine [periplasm] + H+ [periplasm] -> L-Alanine [cytosol] + H+ [cytosol] | several | - | k141_97_254 | -
L-alanine transport in via sodium symport (periplasm) | L-Alanine [periplasm] + Sodium [periplasm] -> L-Alanine [cytosol] + Sodium [cytosol] | several | - | k141_128_165 | -
Ampicilin transport  periplasm | Ampicillin [periplasm] -> Ampicillin [cytosol] | several | - | - | -
L-arginine transport via ABC system (periplasm) | L-Arginine [periplasm] + ATP [cytosol] + H2O [cytosol] -> ADP [cytosol] + L-Arginine [cytosol] + H+ [cytosol] + Phosphate [cytosol] | several | 3.6.3.21 | k141_153_51 or k141_170_43 or k141_64_30 | -
L-aspartate transport via ABC system (periplasm) | L-Aspartate [periplasm] + ATP [cytosol] + H2O [cytosol] -> ADP [cytosol] + L-Aspartate [cytosol] + H+ [cytosol] + Phosphate [cytosol] | several | 3.6.3.21 | k141_153_51 or k141_21_6 or k141_64_30 or k141_80_23 | -
L-aspartate uptake via facillitated diffusion | L-Aspartate [periplasm] <-> L-Aspartate [cytosol] | several | - | k141_51_46 | -
Succinate:aspartate antiporter (periplasm) | L-Aspartate [periplasm] + Succinate [cytosol] <-> L-Aspartate [cytosol] + Succinate [periplasm] | several | - | k141_37_35 | -
Succinate transport via diffusion in (periplasm) | Succinate [periplasm] <-> Succinate [cytosol] | several | - | k141_51_46 | -
Succinate:fumarate antiporter (periplasm) | Fumarate [periplasm] + Succinate [cytosol] <-> Fumarate [cytosol] + Succinate [periplasm] | several | - | k141_37_35 | -
Fumarate transport via diffusion in (periplasm) | Fumarate [periplasm] <-> Fumarate [cytosol] | several | - | k141_51_46 | -
Succintate transport via proton symport (3 H) (periplasm) | 3 H+ [periplasm] + Succinate [periplasm] -> 3 H+ [cytosol] + Succinate [cytosol] | several | - | k141_37_35 | -
Succinate:malate antiporter (periplasm) | L-Malate [periplasm] + Succinate [cytosol] <-> L-Malate [cytosol] + Succinate [periplasm] | several | - | k141_37_35 | -
Succinate:D-tartrate antiporter (periplasm) | Succinate [cytosol] + D-tartrate [periplasm] <-> Succinate [periplasm] + D-tartrate [cytosol] | several | - | k141_37_35 | -
D Tartrate facilitated transport periplasm | D-tartrate [periplasm] <-> D-tartrate [cytosol] | several | - | k141_107_219 | -
L-asparate transport via proton symport (3 H) (periplasm) | L-Aspartate [periplasm] + 3 H+ [periplasm] -> L-Aspartate [cytosol] + 3 H+ [cytosol] | several | - | k141_37_35 | -
Calcium transport via ABC system (periplasm) | ATP [cytosol] + Calcium [periplasm] + H2O [cytosol] -> ADP [cytosol] + Calcium [cytosol] + H+ [cytosol] + Phosphate [cytosol] | several | 3.6.3.8 | k141_161_12 | -
Chloramphenicol transport via diffusion  periplasm to cytosol | Chloramphenicol [periplasm] -> Chloramphenicol [cytosol] | several | - | - | -
CO2 transporter via diffusion (periplasm) | CO2 [periplasm] <-> CO2 [cytosol] | several | - | none (spontaneous) | -
L-carnitine transport via ABC system (periplasm) | ATP [cytosol] + L-Carnitine [periplasm] + H2O [cytosol] -> ADP [cytosol] + L-Carnitine [cytosol] + H+ [cytosol] + Phosphate [cytosol] | several | - | k141_107_10 | -
Copper transport via ABC system (periplasm) | ATP [cytosol] + Copper [periplasm] + H2O [cytosol] -> ADP [cytosol] + Copper [cytosol] + H+ [cytosol] + Phosphate [cytosol] | several | 3.6.3.4 | k141_160_70 or k141_97_28 | -
Cytidine transport in via proton symport (periplasm) | Cytidine [periplasm] + H+ [periplasm] -> Cytidine [cytosol] + H+ [cytosol] | several | - | k141_107_211 | -
Co transport via diffusion (periplasm to cytosol) | Carbon monoxide [periplasm] <-> Carbon monoxide [cytosol] | several | - | none (spontaneous) | -
Deoxyadenosine transport in via proton symport (periplasm) | Deoxyadenosine [periplasm] + H+ [periplasm] -> Deoxyadenosine [cytosol] + H+ [cytosol] | several | - | k141_107_211 | -
D-alanine transport via ABC peptide transporter | D-Alanine [periplasm] + ATP [cytosol] + H2O [cytosol] -> ADP [cytosol] + D-Alanine [cytosol] + H+ [cytosol] + Phosphate [cytosol] | several | - | k141_123_5 | -
Deoxycytidine transport in via proton symport (periplasm) | Deoxycytidine [periplasm] + H+ [periplasm] -> Deoxycytidine [cytosol] + H+ [cytosol] | several | - | k141_107_211 | -
Deoxyguanosine transport in via proton symport (periplasm) | Deoxyguanosine [periplasm] + H+ [periplasm] -> Deoxyguanosine [cytosol] + H+ [cytosol] | several | - | k141_107_211 | -
Deoxyinosine transport in via proton symport (periplasm) | Deoxyinosine [periplasm] + H+ [periplasm] -> Deoxyinosine [cytosol] + H+ [cytosol] | several | - | k141_107_211 | -
Deoxyuridine transport in via proton symport (periplasm) | Deoxyuridine [periplasm] + H+ [periplasm] -> Deoxyuridine [cytosol] + H+ [cytosol] | several | - | k141_107_211 | -
1-deoxy-d-xyluose transport | 1-deoxy-D-xylulose [periplasm] + H+ [periplasm] -> 1-deoxy-D-xylulose [cytosol] + H+ [cytosol] | several | - | - | -
Ethanolamine transport in via proton symport | Ethanolamine [periplasm] + H+ [periplasm] -> Ethanolamine [cytosol] + H+ [cytosol] | several | - | k141_97_19 | -
Fatty-acid--CoA ligase (butanoate transport via vectoral Co-A coupling) | ATP [cytosol] + Butyrate (n-C4:0) [periplasm] + CoA [cytosol] + H+ [periplasm] -> AMP [cytosol] + Butanoyl-CoA [cytosol] + H+ [cytosol] + Diphosphate [cytosol] | several | - | k141_171_46 | -
Fatty-acid--CoA ligase (isovalerate transport via vectoral Co-A coupling) | 3-Methylbutanoic acid [periplasm] + ATP [cytosol] + CoA [cytosol] + H+ [periplasm] -> AMP [cytosol] + H+ [cytosol] + Isovaleryl-CoA [cytosol] + Diphosphate [cytosol] | several | - | k141_171_46 | -
Fatty-acid--CoA ligase (pentanoate / valerate transport via vectoral Co-A coupling) | ATP [cytosol] + CoA [cytosol] + H+ [periplasm] + Pentanoate [periplasm] -> AMP [cytosol] + H+ [cytosol] + Diphosphate [cytosol] + Pentanoyl-CoA [cytosol] | several | - | k141_153_28 or k141_171_33 or k141_171_46 | -
Formaldehyde transport via diffusion (periplasm) | Formaldehyde [periplasm] <-> Formaldehyde [cytosol] | several | - | none (spontaneous) | -
Iron (III) transport via ABC system (GTP) (periplasm) | Iron (Fe3+) [periplasm] + GTP [cytosol] + H2O [cytosol] -> Iron (Fe3+) [cytosol] + GDP [cytosol] + H+ [cytosol] + Phosphate [cytosol] | several | - | k141_165_9 | -
Enterochelin transport2 via ABC system periplasm | ATP [cytosol] + Enterochelin [cytosol] + H2O [cytosol] -> ADP [cytosol] + Enterochelin [periplasm] + H+ [cytosol] + Phosphate [cytosol] | several | - | k141_97_198 | -
Fructose transport via PEP:Pyr PTS (f6p generating) (periplasm) | D-Fructose [periplasm] + Phosphoenolpyruvate [cytosol] -> D-Fructose 6-phosphate [cytosol] + Pyruvate [cytosol] | several | - | k141_158_42 | -
D-fructose transport via PEP:Pyr PTS (periplasm) | D-Fructose [periplasm] + Phosphoenolpyruvate [cytosol] -> D-Fructose 1-phosphate [cytosol] + Pyruvate [cytosol] | several | - | k141_158_42 | -
L-fucose transport via proton symport (periplasm) | L-Fucose [periplasm] + H+ [periplasm] -> L-Fucose [cytosol] + H+ [cytosol] | several | - | k141_145_5 | -
Fumarate transport via proton symport (3 H) (periplasm) | Fumarate [periplasm] + 3 H+ [periplasm] -> Fumarate [cytosol] + 3 H+ [cytosol] | several | - | k141_37_35 | -
D-galactose transport via ABC system (periplasm) | ATP [cytosol] + D-Galactose [periplasm] + H2O [cytosol] -> ADP [cytosol] + D-Galactose [cytosol] + H+ [cytosol] + Phosphate [cytosol] | several | 3.6.3.17 | k141_159_14 or k141_168_104 | -
D-galactose transport in via proton symport (periplasm) | D-Galactose [periplasm] + H+ [periplasm] -> D-Galactose [cytosol] + H+ [cytosol] | several | - | k141_103_5 | -
D-glucose transport via PEP:Pyr PTS (periplasm) | D-Glucose [periplasm] + Phosphoenolpyruvate [cytosol] -> D-Glucose 6-phosphate [cytosol] + Pyruvate [cytosol] | several | - | k141_158_42 | -
D-glucose transport in via proton symport (periplasm) | D-Glucose [periplasm] + H+ [periplasm] -> D-Glucose [cytosol] + H+ [cytosol] | several | - | k141_103_5 or k141_75_54 | -
L-glutamine transport via ABC system (periplasm) | ATP [cytosol] + L-Glutamine [periplasm] + H2O [cytosol] -> ADP [cytosol] + L-Glutamine [cytosol] + H+ [cytosol] + Phosphate [cytosol] | several | 3.6.3.21 | k141_64_30 or k141_80_23 | -
4-aminobutyrate/glutamate antiport (periplasm) | 4-Aminobutanoate [cytosol] + L-Glutamate [periplasm] <-> 4-Aminobutanoate [periplasm] + L-Glutamate [cytosol] | several | - | k141_140_57 | -
L-glutamate transport via ABC system (periplasm) | ATP [cytosol] + L-Glutamate [periplasm] + H2O [cytosol] -> ADP [cytosol] + L-Glutamate [cytosol] + H+ [cytosol] + Phosphate [cytosol] | several | 3.6.3.21 | k141_153_51 or k141_21_6 or k141_64_30 or k141_80_23 | -
Glyceraldehyde facilitated diffusion (periplasm) | D-Glyceraldehyde [periplasm] <-> D-Glyceraldehyde [cytosol] | several | - | k141_168_1 | -
Glycerol transport via channel (periplasm) | Glycerol [cytosol] <-> Glycerol [periplasm] | several | - | k141_168_1 (can also be spontaneous) | -
Glutathione export via ABC system (cytoplasm to periplasm) | ATP [cytosol] + Reduced glutathione [cytosol] + H2O [cytosol] -> ADP [cytosol] + Reduced glutathione [periplasm] + H+ [cytosol] + Phosphate [cytosol] | several | - | k141_140_77 or k141_168_71 or k141_37_39 | -
Bicarbonate transport (Na/HCO3 cotransport periplasme) | Bicarbonate [periplasm] + Sodium [periplasm] -> Bicarbonate [cytosol] + Sodium [cytosol] | several | - | k141_51_46 | -
H2O transport via diffusion (periplasm) | H2O [periplasm] <-> H2O [cytosol] | several | - | k141_168_1 (can also be spontaneous) | -
Hydrogen transport diffusion (periplasm) | Hydrogen [periplasm] <-> Hydrogen [cytosol] | several | - | none (spontaneous) | -
Mercury  Hg2  transport via diffusion  periplasm to cytoplasm | Mercury charged 2 [periplasm] -> Mercury charged 2 [cytosol] | several | - | - | -
L-histidine transport via ABC system (periplasm) | ATP [cytosol] + H2O [cytosol] + L-Histidine [periplasm] -> ADP [cytosol] + H+ [cytosol] + L-Histidine [cytosol] + Phosphate [cytosol] | several | 3.6.3.21 | k141_153_51 or k141_170_43 or k141_21_8 | -
L-isoleucine transport via ABC system (periplasm) | ATP [cytosol] + H2O [cytosol] + L-Isoleucine [periplasm] -> ADP [cytosol] + H+ [cytosol] + L-Isoleucine [cytosol] + Phosphate [cytosol] | several | - | k141_123_5 or k141_153_51 or k141_21_8 or (k141_107_215 and k141_21_8) or (k141_21_8 and k141_66_9) | -
Indole transport via proton symport, irreversible (periplasm) | H+ [periplasm] + Indole [periplasm] -> H+ [cytosol] + Indole [cytosol] | several | - | k141_168_26 or (k141_168_26 and k141_85_51) | -
L-alanyl-D-glutamate transport in via proton symport (periplasm) | L-alanine-D-glutamate [periplasm] + H+ [periplasm] -> L-alanine-D-glutamate [cytosol] + H+ [cytosol] | several | - | k141_97_254 | -
L-alanyl-L-glutamate transport in via proton symport (periplasm) | L-alanine-L-glutamate [periplasm] + H+ [periplasm] -> L-alanine-L-glutamate [cytosol] + H+ [cytosol] | several | - | k141_97_254 | -
L-leucine transport via ABC system (periplasm) | ATP [cytosol] + H2O [cytosol] + L-Leucine [periplasm] -> ADP [cytosol] + H+ [cytosol] + L-Leucine [cytosol] + Phosphate [cytosol] | several | - | k141_123_5 or k141_153_51 or k141_21_8 or (k141_107_215 and k141_21_8) or (k141_21_8 and k141_66_9) | -
L-Lyxose transport via proton symport (periplasm) | H+ [periplasm] + L-Lyxose [periplasm] -> H+ [cytosol] + L-Lyxose [cytosol] | several | - | k141_153_39 | -
Maltohexaose transport via ABC system (periplasm) | ATP [cytosol] + H2O [cytosol] + Maltohexaose [periplasm] -> ADP [cytosol] + H+ [cytosol] + Maltohexaose [cytosol] + Phosphate [cytosol] | several | - | k141_68_20 | -
Maltose transport via ABC system (periplasm) | ATP [cytosol] + H2O [cytosol] + Maltose [periplasm] -> ADP [cytosol] + H+ [cytosol] + Maltose [cytosol] + Phosphate [cytosol] | several | 3.6.3.19 | k141_68_20 | -
Maltose transport via PEP:Pyr PTS (periplasm) | Maltose [periplasm] + Phosphoenolpyruvate [cytosol] -> Maltose 6'-phosphate [cytosol] + Pyruvate [cytosol] | several | - | k141_158_42 | -
Malate transport via proton symport (3 H) (periplasm) | 3 H+ [periplasm] + L-Malate [periplasm] -> 3 H+ [cytosol] + L-Malate [cytosol] | several | - | k141_37_35 | -
2-O-alpha-mannosyl-D-glycerate transport via PEP:Pyr PTS (periplasm) | 2(alpha-D-Mannosyl)-D-glycerate [periplasm] + Phosphoenolpyruvate [cytosol] -> 2(alpha-D-Mannosyl-6-phosphate)-D-glycerate [cytosol] + Pyruvate [cytosol] | several | - | k141_158_42 | -
D-mannose transport via PEP:Pyr PTS (periplasm) | D-Mannose [periplasm] + Phosphoenolpyruvate [cytosol] -> D-Mannose 6-phosphate [cytosol] + Pyruvate [cytosol] | several | - | k141_158_42 | -
Methanol reversible transport via diffusion (periplasm) | Methanol [periplasm] <-> Methanol [cytosol] | several | - | none (spontaneous) | -
1-O-methyl-Beta-D-glucuronate transport via proton symport (periplasm) | H+ [periplasm] + 1-O-methyl-Beta-D-glucuronate [periplasm] -> H+ [cytosol] + 1-O-methyl-Beta-D-glucuronate [cytosol] | several | - | k141_41_3 | -
L-methionine transport via ABC system (periplasm) | ATP [cytosol] + H2O [cytosol] + L-Methionine [periplasm] -> ADP [cytosol] + H+ [cytosol] + L-Methionine [cytosol] + Phosphate [cytosol] | several | - | k141_121_79 or k141_153_51 or k141_159_37 | -
Passive diffusion | M-Xylene [periplasm] <-> M-Xylene [cytosol] | several | - | - | -
Nitrogen exchange, diffusion (periplasm) | Nitrogen [periplasm] <-> Nitrogen [cytosol] | several | - | - | -
Ammonia transport out via proton antiport | H+ [periplasm] + Ammonium [cytosol] -> H+ [cytosol] + Ammonium [periplasm] | several | - | k141_159_31 | -
Nitrate transport via ABC system (periplasm) | ATP [cytosol] + H2O [cytosol] + Nitrate [periplasm] -> ADP [cytosol] + H+ [cytosol] + Nitrate [cytosol] + Phosphate [cytosol] | several | 3.6.3.26 | k141_140_77 | -
Ornithine transport via ABC system (periplasm) | ATP [cytosol] + H2O [cytosol] + Ornithine [periplasm] -> ADP [cytosol] + H+ [cytosol] + Ornithine [cytosol] + Phosphate [cytosol] | several | 3.6.3.21 | k141_168_104 or k141_170_43 | -
Phosphatidate transport via ABC system (n-C12:0, periplasm) | ATP [cytosol] + H2O [cytosol] + 1,2-didodecanoyl-sn-glycerol 3-phosphate [cytosol] -> ADP [cytosol] + H+ [cytosol] + 1,2-didodecanoyl-sn-glycerol 3-phosphate [periplasm] + Phosphate [cytosol] | several | - | k141_168_71 | -
Phosphatidate transport via ABC system (n-C14:0, periplasm) | ATP [cytosol] + H2O [cytosol] + 1,2-ditetradecanoyl-sn-glycerol 3-phosphate [cytosol] -> ADP [cytosol] + H+ [cytosol] + 1,2-ditetradecanoyl-sn-glycerol 3-phosphate [periplasm] + Phosphate [cytosol] | several | - | k141_168_71 | -
Phosphatidate transport via ABC system (n-C14:1, periplasm) | ATP [cytosol] + H2O [cytosol] + 1,2-ditetradec-7-enoyl-sn-glycerol 3-phosphate [cytosol] -> ADP [cytosol] + H+ [cytosol] + 1,2-ditetradec-7-enoyl-sn-glycerol 3-phosphate [periplasm] + Phosphate [cytosol] | several | - | k141_168_71 | -
Phosphatidate transport via ABC system (n-C16:0, periplasm) | ATP [cytosol] + H2O [cytosol] + 1,2-dihexadecanoyl-sn-glycerol 3-phosphate [cytosol] -> ADP [cytosol] + H+ [cytosol] + 1,2-dihexadecanoyl-sn-glycerol 3-phosphate [periplasm] + Phosphate [cytosol] | several | - | k141_168_71 | -
Phosphatidate transport via ABC system (n-C16:1, periplasm) | ATP [cytosol] + H2O [cytosol] + 1,2-dihexadec-9-enoyl-sn-glycerol 3-phosphate [cytosol] -> ADP [cytosol] + H+ [cytosol] + 1,2-dihexadec-9-enoyl-sn-glycerol 3-phosphate [periplasm] + Phosphate [cytosol] | several | - | k141_168_71 | -
Phosphatidate transport via ABC system (n-C18:0, periplasm) | ATP [cytosol] + H2O [cytosol] + 1,2-dioctadecanoyl-sn-glycerol 3-phosphate [cytosol] -> ADP [cytosol] + H+ [cytosol] + 1,2-dioctadecanoyl-sn-glycerol 3-phosphate [periplasm] + Phosphate [cytosol] | several | - | k141_168_71 | -